Organism: Bos taurus
Category: Metabolic

Summary
A triglyceride (TG, triacylglycerol, TAG, or triacylglyceride) is an ester derived from glycerol and three fatty acids. Triglycerides are the main constituents of body fat in humans and other animals, as well as vegetable fat. They are also present in the blood to enable the bidirectional transference of adipose fat and blood glucose from the liver, and are a major component of human skin oils (Wikipedia). De novo biosynthesis of triglycerides is also known as the phosphatidic acid pathway, and it is mainly associated with the liver and adipose tissue. All membrane-localized enzymes are coloured dark green in the image. First, dihydroxyacetone phosphate (or glycerone phosphate) from glycolysis is used by the cytosolic enzyme glycerol-3-phosphate dehydrogenase [NAD(+)] to synthesize sn-glycerol 3-phosphate. Second, the mitochondrial outer membrane enzyme glycerol-3-phosphate acyltransferase esterifies an acyl-group to the sn-1 position of sn-glycerol 3-phosphate to form 1-acyl-sn-glycerol 3-phosphate (lysophosphatidic acid or LPA). The next three steps are localized to the endoplasmic reticulum membrane. The enzyme 1-acyl-sn-glycerol-3-phosphate acyltransferase converts LPA into phosphatidic acid (1,2-diacyl-sn-glycerol 3-phosphate) by esterifying an acyl-group to the sn-2 position of the glycerol backbone. Next, magnesium-dependent phosphatidate phosphatase catalyzes the conversion of phosphatidic acid into diacylglycerol. Last, the enzyme diacylglycerol O-acyltransferase synthesizes triacylglycerol from diacylglycerol and a fatty acyl-CoA.

Reactions
1. NADH + Dihydroxyacetone phosphate + Hydrogen Ion => NAD + Glycerol 3-phosphate; catalyst: Glycerol-3-phosphate dehydrogenase [NAD(+)], cytoplasmic (GPD1)
2. Docosanoyl-CoA + Glycerol 3-phosphate => Coenzyme A + LPA(22:0/0:0); catalyst: Dihydroxyacetone phosphate acyltransferase (GNPAT)
3. Transport: LPA(22:0/0:0) [Mitochondrial Outer Membrane] => LPA(22:0/0:0) [Endoplasmic Reticulum Membrane]
4. Anteisoheneicosanoyl-CoA + LPA(22:0/0:0) => Coenzyme A + PA(22:0/a-21:0); catalyst: 1-acyl-sn-glycerol-3-phosphate acyltransferase alpha (AGPAT1)
5. Water + PA(22:0/a-21:0) => DG(22:0/a-21:0/0:0) + Phosphate; catalyst: Lipin 1 (LPIN1)
6. DG(22:0/a-21:0/0:0) + Anteisoheneicosanoyl-CoA => Coenzyme A + TG(22:0/a-21:0/a-21:0); catalyst: Diacylglycerol O-acyltransferase 1 (DGAT1)

Linked pathways
Glycolysis via Dihydroxyacetone phosphate

Proteins
Glycerol-3-phosphate dehydrogenase [NAD(+)], cytoplasmic (GPD1, Q5EA88); Dihydroxyacetone phosphate acyltransferase (GNPAT, A4IF87); Lipin 1 (LPIN1, E1BPE8); Diacylglycerol O-acyltransferase 1 (DGAT1, Q8MK44); 1-acyl-sn-glycerol-3-phosphate acyltransferase alpha (AGPAT1, Q95JH2)

Metabolites
Anteisoheneicosanoyl-CoA; Coenzyme A; DG(22:0/a-21:0/0:0); Dihydroxyacetone phosphate; Docosanoyl-CoA; Glycerol 3-phosphate; Hydrogen Ion; LPA(22:0/0:0); NAD; NADH; PA(22:0/a-21:0); Phosphate; TG(22:0/a-21:0/a-21:0); Water

Pathway: De Novo Triacylglycerol Biosynthesis TG(22:0/a-21:0/a-21:0) (SMP0109961, PW111004)